One subsystem of AGORA2 Salmonella enterica subsp enterica serovar Typhimurium str 14028S, a genome-scale metabolic model of Salmonella enterica subsp enterica serovar Typhimurium str 14028S, version 2.01: 3 reactions and 2 genes.

1. Glycodeoxycholate hydrolysis by bile salt hydrolase (EC 3.5.1.24), periplasmatic
   Glycodeoxycholic Acid + H2O => deoxycholic acid + Glycine + H+  (periplasm)

2. rxn03289
   3alpha,7alpha,12alpha,24-Tetrahydroxy-5beta-cholestanoyl-CoA + NAD+ <=> 3alpha,7alpha,12alpha-trihydroxy-24-oxo-5beta-cholestan-26-oyl-CoA(4-) + H+ + NADH  (cytosol)
   Genes: STM14_RS20970 or STM14_RS13155

3. Taurodeoxycholate hydrolysis by bile salt hydrolase (EC 3.5.1.24), periplasmatic
   H2O + Taurodeoxycholic acid => deoxycholic acid + Taurine  (periplasm)

Genes: STM14_RS20970, STM14_RS13155

Subsystem: Bile acid metabolism